Cardiolipin Biosynthesis CL(22:6(4Z,7Z,10Z,13Z,16Z,19Z)/16:1(9Z)/18:0/22:5(7Z,10Z,13Z,16Z,19Z)) (SMP0237161)

Organism: Homo sapiens
Category: Metabolite Pathway / Metabolic

Description:
Cardiolipin (CL) is an important component of the inner mitochondrial membrane where it constitutes about 20% of the total lipid composition. It is essential for the optimal function of numerous enzymes that are involved in mitochondrial energy metabolism (Wikipedia). Cardiolipin biosynthesis occurs mainly in the mitochondria, but there also exists an alternative synthesis route for CDP-diacylglycerol that takes place in the endoplasmic reticulum. This second route may supplement this pathway. All membrane-localized enzymes are coloured dark green in the image. First, dihydroxyacetone phosphate (or glycerone phosphate) from glycolysis is used by the cytosolic enzyme glycerol-3-phosphate dehydrogenase [NAD(+)] to synthesize sn-glycerol 3-phosphate. Second, the mitochondrial outer membrane enzyme glycerol-3-phosphate acyltransferase esterifies an acyl-group to the sn-1 position of sn-glycerol 3-phosphate to form 1-acyl-sn-glycerol 3-phosphate (lysophosphatidic acid or LPA). Third, the enzyme 1-acyl-sn-glycerol-3-phosphate acyltransferase converts LPA into phosphatidic acid (PA or 1,2-diacyl-sn-glycerol 3-phosphate) by esterifying an acyl-group to the sn-2 position of the glycerol backbone. PA is then transferred to the inner mitochondrial membrane to continue cardiolipin synthesis. Fourth, magnesium-dependent phosphatidate cytidylyltransferase catalyzes the conversion of PA into CDP-diacylglycerol. Fifth, CDP-diacylglycerol--glycerol-3-phosphate 3-phosphatidyltransferase synthesizes phosphatidylglycerophosphate (PGP). Sixth, phosphatidylglycerophosphatase and protein-tyrosine phosphatase dephosphorylates PGP to form phosphatidylglycerol (PG). Last, cardiolipin synthase catalyzes the synthesis of cardiolipin by transferring a phosphatidyl group from a second CDP-diacylglycerol to PG. It requires a divalent metal cation cofactor.

Reactions among these elements:
1. Dihydroxyacetone phosphate + NADH => Glycerol 3-phosphate + NAD; catalysed by Glycerol-3-phosphate dehydrogenase [NAD(+)], cytoplasmic (GPD1)
2. Docosahexaenoyl-CoA + Glycerol 3-phosphate => Coenzyme A + LysoPA(22:6(4Z,7Z,10Z,13Z,16Z,19Z)/0:0); catalysed by Glycerol-3-phosphate acyltransferase (GPAM)
3. LysoPA(22:6(4Z,7Z,10Z,13Z,16Z,19Z)/0:0) + Palmitoleyl-CoA => PA(22:6(4Z,7Z,10Z,13Z,16Z,19Z)/16:1(9Z)) + Coenzyme A; catalysed by 1-Acyl-sn-glycerol-3-phosphate acyltransferase epsilon (AGPAT5)
4. Cytidine triphosphate + PA(22:6(4Z,7Z,10Z,13Z,16Z,19Z)/16:1(9Z)) => Pyrophosphate + CDP-DG(22:6(4Z,7Z,10Z,13Z,16Z,19Z)/16:1(9Z)); catalysed by Phosphatidate cytidylyltransferase 2 (CDS2)
5. CDP-DG(22:6(4Z,7Z,10Z,13Z,16Z,19Z)/16:1(9Z)) + Glycerol 3-phosphate => PGP(22:6(4Z,7Z,10Z,13Z,16Z,19Z)/16:1(9Z)) + Cytidine monophosphate; catalysed by CDP-diacylglycerol--glycerol-3-phosphate 3-phosphatidyltransferase, mitochondrial (PGS1)

Proteins:
Glycerol-3-phosphate dehydrogenase [NAD(+)], cytoplasmic (GPD1, P21695); 1-Acyl-sn-glycerol-3-phosphate acyltransferase epsilon (AGPAT5, Q9NUQ2); Phosphatidate cytidylyltransferase 2 (CDS2, O95674); CDP-diacylglycerol--glycerol-3-phosphate 3-phosphatidyltransferase, mitochondrial (PGS1, Q32NB8); Phosphatidylglycerophosphatase and protein-tyrosine phosphatase 1 (PTPMT1, Q8WUK0); Cardiolipin synthase (CRLS1, Q9UJA2); Glycerol-3-phosphate acyltransferase

Genes in the diagram:
GPAM

Metabolites:
CDP-DG(18:0/22:5(7Z,10Z,13Z,16Z,19Z)); CDP-DG(22:6(4Z,7Z,10Z,13Z,16Z,19Z)/16:1(9Z)); Coenzyme A; Cytidine monophosphate; Cytidine triphosphate; Dihydroxyacetone phosphate; Docosahexaenoyl-CoA; Glycerol 3-phosphate; Hydrogen Ion; LysoPA(22:6(4Z,7Z,10Z,13Z,16Z,19Z)/0:0); NAD; NADH; PA(22:6(4Z,7Z,10Z,13Z,16Z,19Z)/16:1(9Z)); Palmitoleyl-CoA; PG(16:0/16:0); PGP(22:6(4Z,7Z,10Z,13Z,16Z,19Z)/16:1(9Z)); Phosphate; Pyrophosphate; Water

References:
PMID 16678169, PMID 21173190, PMID 22409430, PMID 18238778, PMID 16460752, PMID 24549054, PMID 7772607, PMID 14702039, PMID 17974005